AGORA2 Streptococcus mutans S1B: Tryptophan metabolism
Organism: Streptococcus mutans S1B
15 reactions and 16 genes.

1. 5-Hydroxy-L-Tryptophan Decarboxy-Lyase (5HLTDL), EC 4.1.1.28
   5-hydroxy-L-tryptophan + H+ -> CO2 + Serotonin  (cytosol)
   Genes: SMU102_RS05380 or WP_002264585.1

2. 5-Hydroxykynurenamine Decarboxy-Lyase (5HXKYNDCL), EC 4.1.1.28
   5-hydroxykynurenine + H+ -> 5-Hydroxykynurenamine + CO2  (cytosol)
   Genes: WP_002264585.1 or SMU102_RS05380

3. Acetyl Coenzyme A C-Acetyltransferase (ACACT1r), EC 2.3.1.9
   2 Acetyl-CoA <-> Acetoacetyl-CoA + CoA  (cytosol)

4. anthranilate synthase (ANS), EC 4.1.3.27
   chorismate + L-glutamine -> anthranilate + L-glutamate + H+ + Pyruvate  (cytosol)
   Genes: 857105.3.701_1.peg

5. anthranilate phosphoribosyltransferase (ANPRT), EC 2.4.2.18
   anthranilate + 5-Phospho-alpha-D-ribose 1-diphosphate -> Diphosphate + N-(5-Phospho-D-ribosyl)anthranilate  (cytosol)
   Genes: 857105.3.703_5.peg

6. phosphoribosylanthranilate isomerase (PRAI), EC 5.3.1.24
   N-(5-Phospho-D-ribosyl)anthranilate <-> 1-(2-Carboxyphenylamino)-1-deoxy-D-ribulose 5-phosphate  (cytosol)
   Genes: 857105.3.705_6.peg

7. indole-3-glycerol-phosphate synthase (IGPS), EC 4.1.1.48
   1-(2-Carboxyphenylamino)-1-deoxy-D-ribulose 5-phosphate + H+ -> C-(3-Indolyl)-glycerol 3-phosphate + CO2 + H2O  (cytosol)
   Genes: 857105.3.704_9.peg

8. tryptophan synthase (indoleglycerol phosphate) (TRPS1), EC 4.2.1.20
   C-(3-Indolyl)-glycerol 3-phosphate + L-serine -> Glyceraldehyde 3-phosphate + H2O + L-tryptophan  (cytosol)
   Genes: 857105.3.706_11.peg or 857105.3.707_10.peg

9. (1S,2R)-1-C-(indol-3-yl)glycerol 3-phosphate (TRPS3r), EC 4.2.1.20
   C-(3-Indolyl)-glycerol 3-phosphate <-> Glyceraldehyde 3-phosphate + Indole  (cytosol)
   Genes: SMU102_RS06200 and SMU102_RS06205

10. tryptophan synthase (indole) (TRPS2), EC 4.2.1.122, 4.2.1.20
   Indole + L-serine -> H2O + L-tryptophan  (cytosol)
   Genes: SMU102_RS06200 and SMU102_RS06205

11. L-Tryptophan Decarboxy-Lyase (LTDCL), EC 4.1.1.28
   H+ + L-tryptophan -> CO2 + Tryptamine  (cytosol)
   Genes: WP_002264585.1 or SMU102_RS05380

12. anthranilate synthase 2 (ANS2), EC 4.1.3.27
   chorismate + Ammonium -> anthranilate + H2O + H+ + Pyruvate  (cytosol)
   Genes: SMU102_RS06225 and SMU102_RS06230

13. 5-(2-Formylethyl)-4,6-dihydroxypicolinate: NADP+ Oxidoreductase (FEDHPNTOR)
   5-(beta-Formylethyl)-4,6-dihydroxypicolinate + H2O + NADP+ <-> 5-(beta-Carboxyethyl)-4,6-dihydroxypicolinate + 2 H+ + NADPH  (cytosol)
   Genes: SMU102_RS07105 or WP_002264294.1

14. 5-(2-Formylethyl)-4,6-dihydroxypicolinate: NAD+ Oxidoreductase (FEDHPOR)
   5-(beta-Formylethyl)-4,6-dihydroxypicolinate + H2O + NAD+ <-> 5-(beta-Carboxyethyl)-4,6-dihydroxypicolinate + 2 H+ + NADH  (cytosol)
   Genes: SMU102_RS07105 or WP_002264294.1

15. 3-Hydroxy-L-glutamate 1-carboxy-lyase (HGLUCL)
   3-Hydroxy-L-glutamate + H+ <-> 4-Amino-3-hydroxybutanoate + CO2  (cytosol)
   Genes: SMU102_RS04280 or WP_002263596.1